SRR9275104.asm1 (Gibbons-Lab/2021_microbiome_course_data): Valine, leucine and isoleucine degradation
Organism: an organism or community that the file does not name
5 reactions and 3 genes.
The model file names no subsystems; reactions are grouped by the subsystem or pathway that their identifiers have in BiGG, VMH, KEGG or MetaCyc, so a group may be only a fragment of its pathway.

- 3-Methylbut-2-enoyl-CoA + ATP + Bicarbonate => 3-Methylglutaconyl-CoA + ADP + H+ + Phosphate in the cytosol. Methylcrotonoyl-CoA carboxylase (EC 6.4.1.4), encoded by k141_0_88 and k141_50_131. KEGG R04138; MetaNetX MNXR101411.
- 3-Methylglutaconyl-CoA + H2O <=> Hydroxymethylglutaryl CoA in the cytosol. Methylglutaconyl-CoA hydratase (EC 4.2.1.18), no gene assigned. MetaNetX MNXR101513.
- 4-Methyl-2-oxopentanoate + CoA + NAD+ <=> CO2 + Isovaleryl-CoA + NADH in the cytosol. 2-oxoisovalerate dehydrogenase (acylating; 4-methyl-2-oxopentaoate) (EC 1.2.1.25), encoded by k141_54_168. Rhea 25177, 25178; KEGG R01651; MetaNetX MNXR102172.
- 3-Methyl-2-oxobutanoate + CoA + NAD+ => CO2 + Isobutyryl-CoA + NADH in the cytosol. 2-oxoisovalerate dehydrogenase (acylating; 3-methyl-2-oxobutanoate) (EC 1.2.1.25), encoded by k141_54_168. Rhea 13997, 13998; KEGG R01210; MetaNetX MNXR102173.
- (S)-3-Methyl-2-oxopentanoate + CoA + NAD+ => 2-Methylbutanoyl-CoA + CO2 + NADH in the cytosol. 2-oxoisovalerate dehydrogenase (acylating; 3-methyl-2-oxopentanoate) (EC 1.2.1.25), encoded by k141_54_168. Rhea 30907, 30908; MetaNetX MNXR102174.

Genes: k141_0_88, k141_50_131, k141_54_168